Human (HanhanXioyoge/ECOMAP): Exchange and demand reactions
Organism: Homo sapiens
1600 reactions.

Boundary reactions, extracellular, both ways: benzo[a]pyrene; naphthalene; aflatoxin B1; trichloroethene; bromobenzene; 7,12-dimethylbenz[a]anthracene; 4-(n-nitrosomethylamino)-1-(3-pyridyl)-1-butanone; 1-nitronaphthalene; 1,1-dichloroethylene; 1,2-dibromoethane; TAG-extraction; chylomicron; SMCFA-blood-pool; propanoate; butyrate; valeric acid; hexanoic acid; heptylic acid; octanoic acid; nonanoic acid; decanoic acid; undecylic acid; NEFA blood pool in; glucose; linoleate; linolenate; phytanic acid; histidine; isoleucine; leucine; lysine; methionine; phenylalanine; threonine; tryptophan; valine; H2O; O2; VLDL; HDL; LDL; chylomicron remnant; VLDL remnant; HDL remnant; LDL remnant; NEFA blood pool out; CO2; alanine; asparagine; glutamine; tyrosine; cysteine; arginine; glycine; proline; serine; aspartate; glutamate; Pi; NH3; sulfate; urate; Fe2+; Na+; HCO3-; H+; zinc; K+; Ca2+; choline; ethanolamine; glycerol; acetate; ornithine; sulfite; phospholipids extracellular pool; methylimidazoleacetic acid; 4-aminobutyrate; dopamine; noradrenaline; 5-hydroxy-L-tryptophan; adrenaline; Fe3+; D-aspartate; D-alanine; ethanol; 5-formyl-THF; PNP; lactose; H2S; 1-methylnicotinamide; thiamin-P; thiamin-PPP; heme; dihydroneopterin; biotin; biocytin; heparan sulfate proteoglycan; keratan sulfate I; keratan sulfate I, degradation product 1; keratan sulfate II (core 2-linked); keratan sulfate II (core 4-linked); chondroitin sulfate A (GalNAc4S-GlcA) proteoglycan; chondroitin sulfate B - dermatan sulfate (IdoA2S-GalNAc4S) proteoglycan; chondroitin sulfate C (GalNAc6S-GlcA) proteoglycan; chondroitin sulfate D (GlcNAc6S-GlcA2S) proteoglycan; chondroitin sulfate E (GalNAc4,6diS-GlcA) proteoglycan; hyaluronate; hyaluronan biosynthesis, precursor 1; de-Fuc form of; PA6; n2m2nmasn; sialyl-Tn antigen; disialyl-T antigen; estradiol-17beta 3-glucuronide; LPL; sarcosine; acetoacetate; pyruvate; (R)-3-hydroxybutanoate; L-lactate; D-lactate; mannose; xylitol; fructose; galactose; ADP-ribose; nicotinate; riboflavin; pyridoxine; pantothenate; folate; retinol; iodide; nitrite; chloride; alpha-tocopherol; alpha-tocotrienol; gamma-tocopherol; gamma-tocotrienol; ITP; dITP; ascorbate; thiamin; hydrogen-cyanide; homoserine; lepidimoide; leukotriene F4; malonate; oxalate.
Boundary reactions, extracellular, both ways: chitin-component; lipoic acid; glucosamine; selenate; 2-acetyl-1-alkyl-sn-glycero-3-phosphocholine; 1-organyl-2-lyso-sn-glycero-3-phosphocholine; citrulline; apoC-lys; D-xylose; glycophosphatidylinositol-(GPI)-anchored-protein-precursor; 10-formyl-THF; 10-formyl-THF-glu(5); 10-formyl-THF-glu(6); 10-formyl-THF-glu(7); fatty acid pool; 13-cis-retinoyl-glucuronide; 24R,25-dihyoxyvitamin D2; (24R)-24,25-dihydroxycalciol; 4-nitrocatechol; 25-hydroxyvitamin D2; calcidiol; 2-hydroxybutyrate; 2-methylcitrate; 3,4-dihydroxyphenylethyleneglycol; L-dopa; cGMP; L-3-amino-isobutanoate; D-3-amino-isobutanoate; 4-hydroxy-debrisoquine; 4-hydroxyphenylacetate; isocaproic-aldehyde; 4-hydroxy-tolbutamide; 4-nitrophenyl-sulfate; 4-pyridoxate; 5-alpha-dihydrotestosterone; 5alpha-dihydrotestosterone-glucuronide; 5alpha-dihydrotestosterone-sulfate; pentaglutamyl-folate(DHF); 5-hydroxy-omeprazole; 5-methyl-THF; pentaglutamyl-folate(THF); hexaglutamyl-folate(DHF); 6beta-hydroxytestosterone; hexaglutamyl-folate(THF); heptaglutamyl-folate(DHF); heptaglutamyl-folate(THF); L-arabitol; acetaldehyde; acetone; type III A glycolipid; type; N-acetylglucosamine; acetylcholine; sialyl(1,3)-sialyl(2,6)-galactosylgloboside; sialyl(2,3)-sialyl(2,6)-galactosylgloboside; 3,8-LD1; disialylgalactosylgloboside; VI3NeuAc-nLc6Cer; adenine; adenosine; ADP; ADP-ribose-2-phosphate; etiocholan-3alpha-ol-17-one 3-glucuronide; 1-alkyl-2-lysoglycerol-3-phosphocholine; AKG; beta-alanine; aldosterone; AMP; androsterone; androsterone-glucuronide; antipyrine; alpha-pinene-oxide; (+)-alpha-pinene; 20alpha-hydroxy-4-pregnen-3-one; aquacob(III)alamin; L-arabinose; bilirubin-bisglucuronoside; bilirubin-monoglucuronoside; bilirubin; cAMP; beta-carotene; (-)-trans-carveol; cys-gly; cholate; glycocholate; taurocholate; glycochenodeoxycholate; taurochenodeoxycholate; cholesterol; citrate; CMP; CO; coumarin; creatine; cytosine; L-carnitine; cortisol; corticosterone; cytidine; deoxycytidine; deoxyadenosine; debrisoquin; deoxyguanosine; dehydroascorbic acid; dehydroepiandrosterone sulfate; dihydrofolate; digalactosylceramidesulfate; deoxyinosine; edaravone; 2,6-dimethylheptanoyl-carnitine; dopamine-3-O-sulfate; deoxyribose; deoxyuridine; aflatoxin B1-exo-8,9-epoxide; ebastine; hydroxylated-ebastine; estradiol-17beta; 16-glucuronide-estriol; estrone-glucuronide; estrone 3-sulfate; formate; III3Fuc-nLc6Cer; glycolipid; fucacgalfucgalacglcgalgluside heparan sulfate; IV3NeuAc,III3Fuc-nLc4Cer; IV3Neu5Ac,III4Fuc-Lc4Cer; fucfuc132galacglcgal14acglcgalgluside heparan sulfate; fucfucfucgalacglc13galacglcgal14acglcgalgluside heparan sulfate; fucfucfucgalacglcgal14acglcgalgluside heparan sulfate; lacto-N-fucopentaosyl-III-ceramide; fucgalfucgalacglcgalgluside heparan sulfate; fucosyl-galactosylgloboside; 6-deoxy-L-galactose; gal-glcnac-gal-globoside; galfuc12gal14acglcgalgluside heparan sulfate; galfucgalacglcgal14acglcgalgluside heparan sulfate; galgalfucfucgalacglcgalacglcgal14acglcgalgluside heparan sulfate; galgalgalthcrm heparan sulfate; globoside; GD1beta; (5-L-glutamyl)-L-amino acid; GD1c; GDP; betaine; glycerate; GMP; GP1c; GP1calpha; GQ1b; GQ1balpha.
Boundary reactions, extracellular, both ways: guanosine; GT1a; GSSG; GSH; GTP; guanine; H2O2; 4-hydroxy-17beta-estradiol; umbelliferone; 6-hydroxypaclitaxel; hypoxanthine; IDP; IMP; inositol; inosine; cystine; leukotriene A4; leukotriene B4; leukotriene C4; LTD4; leukotriene E4; limonene; maltose; maltotriose; methanol; L-metanephrine; 3-mercaptolactate-cysteine-disulfide; methylglyoxal; NAD+; NADP+; nicotinamide; nifedipine; hydroxy-nifedipine; NO; norepinephrine sulfate; O2-; 9-O-acetylated-GD3; 9-O-acetylated-GT3; hydroxide; omeprazole; (1R,2S)-naphthalene 1,2-oxide; [protein]-L-lysine; perillyl alcohol; phenylacetylglutamine; phylloquinone; progesterone; D-proline; prostaglandin D2; prostaglandin E1; prostaglandin E2; prostaglandin F2alpha; pyridoxamine; pyridoxal; ribitol; retinoate; retinoyl-glucuronide; ribose; D-serine; (S)-3-sulfolactate; sphingosylphosphorylcholine; sphinganine-1-phosphate; sphingosine-1-phosphate; serotonin; starch structure 1; starch structure 2; succinate; sucrose; D-tagatose; taurine; paclitaxel; thiocyanate; THF; thymine; thymidine; thyroxine; tolbutamide; trehalose; triiodothyronine; 3,5,3-triiodothyronine-4-sulfate; testosterone; testosterone glucuronide; testosterone sulfate; thiosulfate; thromboxane A2; tyramine-O-sulfate; UDP; UMP; uracil; urea; uridine; UTP; vitamin D2; vitamin D3; 12-hydroxydodecanoic acid; 14-hydroxytetradecanoic acid; 16-hydroxyhexadecanoic acid; 19-hydroxytestosterone; galactosylglycerol; maltodecaose; phenylacetylglycine; XTP; itaconate; estriol; etiocholanolone; D-ornithine; D-arginine; ADP-glucose; ADP-mannose; D-ribulose; creatinine; glucose-1,6-bisphosphate; hyodeoxycholate; glycodeoxycholate; L-iduronic acid; 4-nitrophenyl-phosphate; 5-L-gamma-glutamyl; agmatine; D-glucitol; G00022; G00032; G00086; N-acetyl-D-mannosamine; orotate; pyridoxal-phosphate; spermine dialdehyde; xanthurenate; homovanillate; G00040; G00079; G00082; G00083; V3(NeuAc)2-Gb5Cer; n5m2masn; coproporphyrin I; coproporphyrin; gpi_sig; dgpi_prot heparan sulfate; dem2emgacpail_prot heparan sulfate; glcnac-alpha-1,4-core 2; 3-deoxy-D-glycero-D-galacto-2-nonulosonic acid; eumelanin; core 5; core 7; core 8; mem2emgacpail_prot heparan sulfate; 4-hydroxyretinoic acid; m3gacpail_prot heparan sulfate; spermine; dolichol; glycogen.
Boundary reactions, extracellular, both ways: albumin; Fatty Acid 9-Cis-Retinol; adrenic acid; eicosanoate; arachidonate; ATP; DPA; ceramide-1P pool; DHA; 1,2-diacylglycerol-LD-TAG pool; (4Z,7Z,10Z,13Z,16Z)-DPA; dihomo-gamma-linolenate; omega-3-arachidonic acid; elaidate; Ley Glycolipid; Leb Glycolipid; (S)-Glycerate; glycogenin; Glycogen, Structure 4 (Glycogenin-1,6-{2[1,4-Glc], [1,4-Glc]}); Glycogen, Structure 5 (Glycogenin-2[1,4-Glc]); palmitate; palmitolate; cerotic acid; histamine; margaric acid; lignocerate; (6Z,9Z)-octadecadienoic acid; gamma-linolenate; 2-lysolecithin pool; 1-acylglycerol-3P pool; nervonic acid; stearate; oleate; PC-LD pool; PE-LD pool; PG-CL pool; Phytanate; PS-LD pool; pentadecylic acid; retinyl-ester; stearidonic acid; TAG-VLDL pool; (6Z,9Z,12Z,15Z,18Z,21Z)-THA; (9Z,12Z,15Z,18Z,21Z)-TPA; (6Z,9Z,12Z,15Z,18Z)-TPA; (9Z,12Z,15Z,18Z)-TTA; EPA; myristic acid; cis-vaccenic acid; cholesterol-ester pool; cholest-5-ene-3beta,7alpha,24(S)-triol; cholest-5-ene-3beta,7alpha,25-triol; cholest-5-ene-3beta,7alpha,27-triol; 4-aminobutanal; 6-[(1S,2R)-1,2-dihydroxy-3-triphosphooxypropyl]-7,8-dihydropterin; CTP; dGMP; dGTP; glycerone; DHAP; dTMP; dTTP; FAD; formaldehyde; glucose-1-phosphate; isomaltose; 3-keto-beta-D-galactose; lactose-6-phosphate; 3-ketolactose; gamma-glutamyl-beta-cyanoalanine; uroporphyrinogen I; coproporphyrinogen I; gamma-glutamyl-3-aminopropiononitrile; GM2; GM1; PRPP; UDP-glucose; prostaglandin H2; prostaglandin I2; CDP; dTDP; L-3-cyanoalanine; antichymotrypsin; antitrypsin; apoA1; fibrinogen; haptoglobin; plasminogen; prothrombin; MAM00186e; chitobiose; Chenodeoxycholate; taurolithocholate; glycolithocholate; tauroursodeoxycholate; glycoursodeoxycholate; sulfochenodeoxycholate; glutathionyl-leukotriene C4; S-glutathionyl-2-4-dinitrobenzene; S-glutathionyl-ethacrynic acid; lithocholate; ursodeoxycholate; sulfoglycolithocholate; sulfotaurolithocholate; reverse triiodthyronine; prostaglandin A1; prostaglandin A2; prostaglandin B1; prostaglandin B2; prostaglandin C1; prostaglandin C2; prostaglandin D1; prostaglandin D3; prostaglandin E3; prostaglandin F1alpha; prostaglandin F2beta; prostaglandin G2; malonyl-CoA; eicosanoyl-CoA; CoA; 3-oxodocosanoyl-CoA; spermine monoaldehyde; spermidine monoaldehyde 2; spermidine dialdehyde; hypothiocyanite; spermidine monoaldehyde 1; maltopentaose; beta-casomorphin; beta-casomorphin (1-6); neocasomorphin; neocasomorphin (1-5); apelin-13; apelin-(1-12); maltoheptaose; maltononaose; Cyanosulfurous Acid Anion; Cyanate; 2,3-cyclic-UMP; 3-UMP; kinetensin; kinetensin 1-7; kinetensin 1-8; neuromedin N; neuromedin N(1-4); kinetensin 1-3; kinetensin 4-8; N-acetyl-seryl-aspartyl-lysyl-proline; N-acetyl-seryl-aspartate; lysyl-proline; hypochlorite.
Boundary reactions, extracellular, both ways: nitryl-chloride; gamma-CEHC-glucuronide; gamma-carboxyethyl-hydroxychroman; UDP-galactose; ceramide pool; D-galactosyl-N-acylsphingosine; alloxan; alpha-CEHC-glucuronide; 3-carboxy-alpha-chromanol; hepoxilin A3; 3-Hydroxy Butyryl Carnitine; 3-Hydroxydodecanoylcarnitine; 3-Hydroxydecanoylcarnitine; 3-Hydroxyhexadecenoylcarnitine; 3-Hydroxyhexadecanoylcarnitine; 3-Hydroxy-Isovaleryl Carnitine; 3-Hydroxyoctadecadienoylcarnitine; 3-Hydroxyoctadecanoyl Carnitine; 3-Hydroxy-Tetradecanoyl Carnitine; 3-Hydroxy Tetradecenoyl-7-Carnitine; 3-Hydroxy Trans7,10-Hexadecadienoyl Carnitine; 3-Hydroxy Trans5,8Tetradecadienoyl Carnitine; Decanoyl Carnitine; Sebacoyl Carnitine; Dodecanedioyl Carnitine; Hexadecanedioic Acid Mono-L-Carnitine Ester; Malonyl Carnitine; O-butanoylcarnitine; Succinyl Carnitine; Tiglyl Carnitine; Glutaryl Carnitine; Hexanoyl Carnitine; Adipoyl Carnitine; L-octanoylcarnitine; Suberyl Carnitine; Lauroyl Carnitine; cis-erucic acid; behenic acid; Docosanedioicacid; Isovaleryl Carnitine; Tetradecadienoyl Carnitine; trans-4-hydroxy-L-proline; cobamide-coenzyme; D-alanyl-D-alanine; Beta-Glucans; carnosine; 3alpha,12alpha-dihydroxy-5beta-cholanate; Beta Glucan-Glycocholate Complex; Beta Glucan-Taurocholic Acid Complex; Beta Glucan-Taurodeoxycholic Acid Complex; Glycyl-Glycine; Glycylsarcosine; Gums; Guar Gum-Deoxyxholic Acid Complex; Guar Gum-Glycocholate Complex; Guar Gum-Taurocholic Acid Complex; Leucyl-Glycine; Leucylleucine; Pectin; Pectin-Deoxycholic Acid Complex; Pectin-Glycocholate Complex; Pectin-Taurocholic Acid Complex; Psyllium; Psillium-Glycocholic Acid Complex; Psyllium-Taurocholic Acid Complex; Psyllium-Taurodeoxycholic Acid Complex; S-Sulfo-L-Cysteine; taurodeoxycholate; cysteamine; dephospho-CoA; FMN; hypotaurine; phosphopantetheine; pantetheine; ubiquinone; ubiquinol; 4-hydroxyphenylpyruvate; 3-methyl-2-oxobutyrate; 2-oxo-3-methylvalerate; 4-methyl-2-oxopentanoate; 5-methylthioadenosine; 5-oxoproline; SAH; AICAR; anthranilate; N-carbamoyl-L-aspartate; 2-phospho-D-glycerate; 5-hydroxyindoleacetate; 3-ureidopropionate; phosphocholine; L-cystathionine; dCMP; dimethylglycine; ethanolamine-phosphate; sn-glycerol-3-PC; glyceraldehyde; guanidinoacetate; homocysteine; isocitrate; 4-hydroxy-2-quinolinecarboxylic acid; L-2-aminoadipate; kynurenine; PEP; quinolinate; xanthosine-5-phosphate; xanthosine; 3-phospho-D-glycerate; 3-hydroxyanthranilate; UDP-glucuronate; 3-hydroxy-L-kynurenine; nicotinate ribonucleotide; orotidine-5-phosphate; sn-glycerol-3-phosphate; argininosuccinate; O-acetylcarnitine; O-propanoylcarnitine; (6Z,9Z)-octadecadienoylcarnitine; octadecenoylcarnitine(5); stearoylcarnitine; L-palmitoylcarnitine; palmitoleoyl-carnitine; 3-Methyl-Thio-Propionate; 8,9-EET; 12(S)-HPETE; 15(S)-HPETE; 15-Keto-Prostaglandin; 21-hydroxypregnenolone; 2-oxoadipate; 4-hydroxyphenyllactate; 3-hydroxyisobutyrate; hydracrylate; 3-(3-Hydroxy-Phenyl)Propionate Hydroxy Derivative Glucuronide; 3-Methylhistidine; 3-ureidoisobutyrate; 4-acetamidobutanoate; gamma-butyrobetaine; dihydrothymine; 5,6-Dihydrouracil; 5(S)-HPETE; provitamin D3; Acetyl-Glycine; Acetyl-L-Lysine; N-acetylornithine; Acetyl-Threonine; Adipic Acid; 2-Hydroxyadipic Acid; SAM; 19-Hydroxyandrost-4-Ene-3,17-Dione; biliverdin; (S)-2-aminobutanoate.
Boundary reactions, extracellular, both ways: N-acetylmethionine; 13(S)-HPODE; 5(S)-HETE; prostaglandin J2; lipoxin A4; lipoxin B4; anandamide; 5,6-EET; 11,12-EET; 14,15-EET; 9(10)-EpOME; 12(13)-EpOME; 6-oxo-prostaglandin F1alpha; 5beta-cholestane-3alpha,7alpha,12alpha,24s,25-pentol; 8-Dehydrocholesterol; N-acetyl-L-alanine; N-acetyl-L-asparagine; beta-hydroxy-beta-methylbutyrate; 3-O-methyldopa; 6-trans-LTB4; 15(S)-HETrE; Cis,Cis-11,14-Eicosadienoic Acid; 15-deoxy-PGD2; androsterone sulfate; 5,12,20-TriHETE; 15(S)-HEPE; leukotriene B5; 14,15-DiHETE; cortisone; Dodecanedioic Acid; (9E)-octadecenoylcarnitine; N-formimino-L-glutamate; methylmalonate; Hexadecanediocacid; homogentisate; homocarnosine; Homocitrulline; hexanoyl-CoA; 20-COOH-LTB4; 20-OH-LTB4; linoleic-carnitine; L-pipecolate; lathosterol; (R)-mevalonate; inositol-1-phosphate; N-acetyl-L-aspartate; N-(omega)-hydroxyarginine; 1-Arachidonoylglycerophosphoinositol; 1-Palmitoylglycerophosphoinositol; 1-Stearoylglycerophosphoinositol; 2-Linoleoylglycerophosphocholine; 2-Oleoylglycerophosphocholine; 2-Stearoylglycerophosphocholine; 1-Arachidonoyl-Glycero-3-Phosphocholine; 1-Docosahexaenoylglycerophosphocholine; 1-Eicosadienoylglycerophosphocholine (Delta 11,14); 1-Eicosatrienoylglycerophosphocholine (Delta 11, 14, 17); 1-Heptadecanoylglycerophosphocholine; 1-Linoleoylglycerophosphocholine (Delta 9,12); 1-Myristoylglycerophosphocholine; 1-Pentadecanoylglycerophosphocholine, Sn1-Lpc (15:0); 1-Octadeca-Trienoylglycerophosphocholine, Sn1-Lpc (18:3, Delta 9, 12, 15); 1-Octadeca-Trienoylglycerophosphocholine, Sn1-Lpc (18:3, Delta 6, 9, 12); 1-Nonadecanoylglycerophosphocholine, Sn1-Lpc (19:0); 1-Eicosenoylglycerophosphocholine (Delta 11) ,Sn1-Lpc (20:1); 1-Dihomo-Linolenoylglycerophosphocholine (20:3, Delta 8, 11, 14), Lysopc A C20:3; 1-Eicosatetraenoylglycerophosphocholine (Delta 8, 11, 14, 17), Sn1-Lpc (20:4); 1-Eicosapentenoylglycerophosphocholine (Delta 5, 8, 11, 14, 17), Sn1-Lpc (20:5); 1-Docosatetraenoylglycerophosphocholine (Delta 7, 10, 13, 16), Sn1-Lpc (22:4); 1-Docosapentenoylglycerophosphocholine (Delta 7, 10, 13, 16, 19), Sn1-Lpc (22:5)-W3; 1-Docosapentenoylglycerophosphocholine (Delta 4, 7, 10, 13, 16), Sn1-Lpc (22:5)-W6; 1-Docosahexenoylglycerophosphocholine (Delta 4, 7, 10, 13, 16, 19), Sn1-Lpc (22:6); 1-Lignocericylglycerophosphocholine (24:0), Lysopc A C24; 1-Oleoylglycerophosphocholine (Delta 9); 1-Palmitoylglycerophosphocholine; 1-Palmitoleoylglycerophosphocholine (Delta 9); 1-Stearoylglycerophosphocholine; L-hydroxylysine; 1-Didecanoylglycerophosphoethanolamine (C12:0 Pe); 1-Tridecanoylglycerophosphoethanolamine (C13:0 Pe); 1-Myristoylglycerophosphoethanolamine (C14:0 Pe); 1-Pentadecanoylglycerophosphoethanolamine (C15:0 Pe); 1-Hexadecenoylglycerophosphoethanolamine (C16:1 Pe, Delta 9); 1-Heptadecanoylglycerophosphoethanolamine (C17:0 Pe); 1-Eicosatrienoylglycerophosphoethanolamine (Delta 11, 14, 17), Lpe (20:3); 1-Docosahexenoylglyceroethanolamine (Delta 4, 7, 10, 13, 16, 19), Lpe (22:6); 2-Linoleoylglycerophosphoethanolamine; 1-Arachidonoyl-Sn-Glycero-3-Phosphoethanolamine; 1-Dihomo-Linolenoylglycerophosphoethanolamine (20:3, Delta 8, 11, 14); 1-Linoleoylglycerophosphoethanolamine (Delta 9,12); 1-Oleoylglycerophosphoethanolamine (Delta 9); 1-Palmitoylglycerophosphoethanolamine; 1-Stearoylglycerophosphoethanolamine; saccharopine; Sebacicacid; Sm (D18:0/24:1), Sphingomyelin; Sm (D18:1/14:0), Sphingomyelin; Sm (D18:1/15:0), Sphingomyelin; Sm (D18:1/16:0), Sphingomyelin; Sm (D18:1/16:1), Sphingomyelin; Sm (D18:1/17:0), Sphingomyelin; Sm (D18:1/18:0), Sphingomyelin; Sm (D18:1/18:1), Sphingomyelin; Sm (D18:1/20:0), Sphingomyelin; Sm (D18:1/20:1), Sphingomyelin; Sm (D18:1/21:0), Sphingomyelin; Sm (D18:1/22:0), Sphingomyelin; Sm (D18:1/22:1), Sphingomyelin; Sm (D18:1/23:0), Sphingomyelin; Sm (D18:0/24:0), Sphingomyelin; Sm (D18:0/25:0), Sphingomyelin; Suberic Acid; Cia-5,8, Tetradecadienoic Acid; threonate; N6,N6,N6-trimethyl-L-lysine; tetradecenoylcarnitine(5); thromboxane B2; urocanate; 10-HETE; 1-Vaccenoyl-Cholesterol, Cholesterol-Ester (18:1, Delta 11); 1-Linoleoyl-Cholesterol, Cholesterol-Ester (18:2, Delta 9, 12); 1-Gamma-Linolenoyl-Cholesterol, Cholesterol-Ester (18:3, Delta 6, 9, 12); Cholesteryl Arachidonate, Cholesterol-Ester (20:4, Delta 5,8,11,14); 1-Timnodnoyl-Cholesterol, Cholesterol-Ester (20:5, Delta 5,8,11,14,17); Cholesteryl Docosahexanoate, Cholesterol-Ester (22:6, Delta 4,7,10,13,16,19); Acetyl Isoleucine (Chemspider Id: 9964364); N-Acetylleucine; Acetylhomoserine; Phenylacetylglycine_phacgly; 3-(3-Hydroxy-Phenyl)Propionate; 3-methoxytyramine; 5-aminolevulinate; D-Arabitol; N-acetyl-L-glutamate; allantoin; cis-gondoic acid; lauric acid; Glycerol 2-Phosphate; glycolate; L-cysteate; OAA; phenylacetate; Phenyllactate; 3-phosphoserine; (9E)-tetradecenoic acid; 3-Hydroxycinnamic Acid; 3-Hydroxyphenylpropionic Acid (3-Hppa); hippurate; benzoate; P-Cresol.
Boundary reactions, extracellular, both ways: P-Cresol Sulfate; normetanephrine; 16alpha-hydroxyestrone; retinal; maltotetraose; L-Prolinylglycine; dihydrobiopterin; tetrahydrobiopterin; Alanyl-Arginyl-Cysteine; Alanyl-Arginyl-Glycine; Alanyl-Asparaginyl-Leucine; Alanyl-Glycyl-Lysine; Alanyl-Histidyl-Alanine; Alanyl-Lysine-Threonine; Arginyl-Alanyl-Alanine; Arginyl-Alanine-Phenylalanine; Arginyl-Alanyl-Threonine; Arginyl-Arginine; Arginyl-Arginyl-Lysine; Arginyl-Arginyl-Metheonine; Arginyl-Cystinyl-Glycine; Arginyl-Cystinyl-Serine; Arginyl-Glutamyl-Glutamate; Arginyl-Glutamyl-Proline; Arginyl-Glycyl-Glycine; Arginyl-Histidyl-Threonine; Arginyl-Leucyl-Phenylalanine; Arginyl-Lysyl-Aspartate; Arginyl-Phenylalanine-Arginine; Arginyl-Prolyl-Methionine; Arginyl-Prolyl-Threonine; Arginyl-Seryl-Serine; Arginyl-Tyrosyl-Valine; Arginyl-Valyl-Cysteine; Arginyl-Valyl-Tryptophan; Asparaginyl-Asparaginyl-Arginine; Asparaginyl-Cysteinyl-Cysteine; Asparaginyl-Methionyl-Proline; Asparaginyl-Phenylalanyl-Aspartate; Asparaginyl-Phenylalanyl-Cysteine; Asparaginyl-Tyrosyl-Glycine; Asparaginyl-Tyrosyl-Phenylalanine; Asparaginyl-Tyrosyl-Threonine; Asparaginyl-Alanyl-Arginine; Aspartyl-Asparaginyl-Glutamate; Aspartyl-Glutamate; Aspartyl-Glutamyl-Proline; Aspartyl-Glutamyl-Tryptophan; Aspartyl-Histidyl-Cysteine; Aspartyl-Histidyl-Proline; Aspartyl-Lysyl-Glutamate; Aspartyl-Lysyl-Histidine; Aspartyl-Methionyl-Aspartate; Aspartyl-Prolyl-Lysine; Aspartyl-Valyl-Asparagine; Cystyl-Asparaginyl-Methionine; Cystyl-Aspartyl-Phenylalanine; Cystyl-Cysteine; Cystyl-Glutaminyl-Methionine; Cystyl-Glutamyl-Histidine; Cystyl-Glutamyl-Tryptophan; Cystyl-Leucyl-Threonine; Cystyl-Seryl-Methionine; Cystyl-Tyrosyl-Asparagine; Glutaminyl-Asparaginyl-Glutamine; Glutaminyl-Histidyl-Histidine; Glutaminyl-Histidyl-Lysine; Glutaminyl-Lysyl-Lysine; Glutaminyl-Lysyl-Tryptophan; Glutaminyl-Prolyl-Glutamate; Glutaminyl-Tryptophanyl-Glutamate; Glutaminyl-Tyrosyl-Leucine; Glutaminyl-Arginyl-Leucine; Glutaminyl-Asparaginyl-Leucine; Glutamyl-Glutamate; Glutamyl-Isoleucyl-Lysine; Glutamyl-Leucine; Glutamyl-Methionine; Glutamyl-Methioninyl-Histidine; Glutamyl-Threonine; Glutamyl-Threonyl-Lysine; Glutamyl-Tryptophanyl-Alanine; Glycyl-Histidyl-Asparagine; Glycyl-Histidyl-Lysine; Glycyl-Lysyl-Cysteine; Glycyl-Lysyl-Phenylalanine; Glycyl-Tyrosyl-Lysine; Glycyl-Valyl-Histidine; Histidyl-Arginyl-Cysteine; Histidyl-Arginyl-Serine; Histidyl-Aspartate; Histidyl-Cystyl-Cysteine; Histidyl-Glutaminyl-Alanine; Histidyl-Glutamate; Histidyl-Glutamyl-Glutamine; Histidyl-Lysyl-Lysine; Histidyl-Histidyl-Lysine; Histidyl-Lysyl-Alanine; Histidyl-Lysyl-Glutamate; Histidyl-Lysyl-Isoleucine; Histidyl-Lysyl-Threonine; Histidyl-Lysyl-Valine; Histidyl-Methionine; Histidyl-Methionyl-Glutamine; Histidyl-Phenylalanyl-Arginine; Histidyl-Prolyl-Lysine; Histidyl-Tryptophanyl-Histidine; Isoleucyl-Arginyl-Isoleucine; Isoleucyl-Asparaginyl-Histidine; Isolecyl-Aspartate; Isolecyl-Glutaminyl-Glutamate; Isolecyl-Glycyl-Arginine; Isolecyl-Prolyl-Lysine; Isolecyl-Seryl-Arginine; Isolecyl-Tryptophanyl-Tyrosine; Leucyl-Alanyl-Arginine; Leucyl-Asparaginyl-Aspartate; Leucyl-Aspartyl-Lysine; Leucyl-Leucyl-Tryptophan; Leucyl-Proline; Leucyl-Prolyl-Arginine; Leucyl-Seryl-Tryptophan; Leucyl-Tryptophan; Leucyl-Tryptophanyl-Arginine; Leucyl-Tyrosyl-Tyrosine; Leucyl-Valine; Lysyl-Arginyl-Leucine; Lysyl-Cysteinyl-Histidine; Lysyl-Glutaminyl-Phenylalanine; Lysyl-Glutamyl-Glutamate; Lysyl-Lysyl-Lysine; Lysyl-Phenylalanyl-Isoleucine; Lysyl-Tryptophanyl-Arginine; Lysyl-Tyrosyl-Isoleucine; Lysyl-Valyl-Phenylalanine; Lysyl-Valyl-Tryptophan; Methionyl-Arginyl-Leucine; Methionyl-Asparaginyl-Tyrosine; Methionyl-Glutaminyl-Tyrosine; Methionyl-Glycyl-Arginine; Methionyl-Histidyl-Lysine; Methionyl-Methionyl-Isoleucine; Methionyl-Phenylalanyl-Arginine; Methionyl-Tryptophanyl-Phenylalanine; Phenylalanyl-Asparaginyl-Methionine; Phenylalanyl-Aspartate; Phenylalanyl-Glutaminyl-Phenylalanine; Phenylalanyl-Leucine; Phenylalanyl-Leucyl-Aspartate; Phenylalanyl-Leucyl-Histidine.
Boundary reactions, extracellular, both ways: Phenylalanyl-Lysyl-Alanine; Phenylalanyl-Lysyl-Proline; Phenylalanyl-Phenylalanine; Phenylalanyl-Phenylalaninyl-Asparagine; Phenylalanyl-Phenylalaninyl-Threonine; Phenylalanyl-Prolyl-Arginine; Phenylalanyl-Seryl-Tryptophan; Phenylalanyl-Threonyl-Lysine; Phenylalanyl-Tryptophanyl-Leucine; Phenylalanyl-Tyrosine; Phenylalanyl-Tyrosinyl-Glutamine; Phenylalanyl-Tyrosinyl-Lysine; Prolyl-Arginyl-Aspartate; Prolyl-Arginyl-Cysteine; Prolyl-Asparaginyl-Cysteine; Prolyl-Cysteine; Prolyl-Glutaminyl-Proline; Prolyl-Glutamatsyl-Lysine; Prolyl-Histidine; Prolyl-Histidyl-Tyrosine; Prolyl-Leucyl-Arginine; Prolyl-Lysyl-Proline; Prolyl-Phenylalanine; Prolyl-Prolyl-Arginine; Prolyl-Prolyl-Proline; Prolyl-Tryptophanyl-Lysine; Prolyl-Tryptophanyl-Threonine; Prolyl-Valyl-Glutamine; Seryl-Arginyl-Alanine; Seryl-Arginyl-Tryptophan; Seryl-Cysteinyl-Arginine; Seryl-Glycyl-Glutamate; Seryl-Lysyl-Histidine; Seryl-Phenylalanyl-Lysine; Seryl-Tryptophanyl-Histidine; Threonyl-Arginyl-Tyrosine; Threonyl-Asparaginyl-Tyrosine; Threonyl-Glutaminyl-Glutamate; Threonyl-Glutaminyl-Tyrosine; Threonyl-Histidinyl-Histidine; Threonyl-Isoleucyl-Arginine; Threonyl-Methionyl-Arginine; Threonyl-Phenylalanyl-Arginine; Threonyl-Seryl-Arginine; Threonyl-Threonyl-Arginine; Threonyl-Tyrosyl-Methionine; Tryptophanyl-Alanyl-Proline; Tryptophanyl-Arginyl-Alanine; Tryptophanyl-Aspartyl-Aspartate; Tryptophanyl-Glutaminyl-Glutamine; Tryptophanyl-Glutamyl-Glycine; Tryptophanyl-Glutamyl-Leucine; Tryptophanyl-Glutamyl-Proline; Tryptophanyl-Glutamyl-Tyrosine; Tryptophanyl-Glycyl-Leucine; Tryptophanyl-Glycyl-Phenylalanine; Tryptophanyl-Glycyl-Valine; Tryptophanyl-Histidyl-Methionine; Tryptophanyl-Isoleucyl-Lysine; Tryptophanyl-Isoleucyl-Tryptophan; Tryptophanyl-Leucyl-Valine; Tryptophanyl-Lysine; Tryptophanyl-Methionyl-Arginine; Tryptophanyl-Methionyl-Valine; Tryptophanyl-Phenylalanine; Tryptophanyl-Prolyl-Glycine; Tryptophanyl-Prolyl-Leucine; Tryptophanyl-Prolyl-Valine; Tryptophanyl-Seryl-Tyrosine; Tryptophanyl-Threonyl-Glutamate; Tryptophanyl-Threonyl-Isoleucine; Tryptophanyl-Threonyl-Tyrosine; Tryptophanyl-Tyrosyl-Glutamine; Tryptophanyl-Tyrosyl-Tyrosine; Tryptophanyl-Valyl-Aspartate; Tyrosyl-Alanine; Tyrosyl-Alaninyl-Phenylalanine; Tyrosyl-Arginyl-Glutamate; Tyrosyl-Arginyl-Serine; Tyrosyl-Aspartyl-Arginine; Tyrosyl-Cysteinyl-Glycine; Tyrosyl-Cysteinyl-Threonine; Tyrosyl-Glutamate; Tyrosyl-Leucyl-Arginine; Tyrosyl-Phenylalanyl-Tyrosine; Tyrosyl-Threonine; Tyrosyl-Tryptophanyl-Phenylalanine; Tyrosyl-Tyrosine; Tyrosyl-Valyl-Methionine; Valyl-Arginyl-Glycine; Valyl-Histidyl-Asparagine; Valyl-Leucyl-Phenylalanine; Valyl-Lysyl-Tyrosine; Valyl-Phenylalanyl-Arginine; Valyl-Prolyl-Tryptophan; Valyl-Seryl-Arginine; Valyl-Tryptophanyl-Phenylalanine; Valyl-Tryptophanyl-Valine; Valyl-Valine; Tryptophanyl-Glycyl-Aspartate; SM pool; Hexanoate (N-C6:0); L-Homocystine; core 4; F1alpha; glcnac-alpha-1,4-core 1; de-Fuc form of PA6 (wo peptide linkage); lipoamide; N-acetylgalactosamine; N-acetylneuraminate; creatine-phosphate; cis-aconitate; azelaic acid; O-methylhippurate; glycogenin; 3alpha,7alpha-dihydroxy-5beta-cholestanate; 3alpha,7alpha,12alpha-trihydroxy-5beta-cholestanate; 5beta-cholestane-3alpha,7alpha,26-triol; 7alpha-hydroxycholest-4-en-3-one; 7alpha,12alpha-dihydroxycholest-4-en-3-one; 7-Ketolithocholate; 2-oxobutyrate; Glutarate; D-gluconic acid; fumarate; Glycylleucine; Glycyl-Phenylalanine; Glycylproline; malate; PPi; indoleacetate; NH4+; galactitol; D-glucarate; glucuronate; maltohexaose; putrescine; spermidine; xanthine; 4-hydroxybenzoate; 3,4-dihydroxyphenylacetate; phenylpyruvate; tyramine; 2-hydroxyphenylacetate; lanosterol; vanillylmandelate; glyoxalate; 2-methylbutyrylglycine; 3-methylcrotonoylglycine; isovalerylglycine.
Boundary reactions, extracellular, both ways: N-Acetyl-Tyrosine; Succinylacetone; Vanil-Lactate; N-Acetylvanilalanine; 2-Hydroxy-3-Methyl-Valerate; 2-Hydroxy-Isovalerate; 2-Methyl-3-Hydroxy-Butyrate; 2-Methyl-3-Hydroxy-Valerate; 3-Hydroxy-3-Methyl-Glutarate; 3-Methyl-Glutaconate; 3-Methyl-Glutarate; Propionyl-Glycine; Mevalonate-Lactone; Tiglyl Glycine; 3-Hydroxy-Glutarate; Glutaconate; 3-Hydroxyisovaleric Acid; 3-Hydroxy-Adipate; 3-Hydroxy-Sebacic Acid; 3-Hydoxy-Suberic Acid; 5-Hydroxyhexanoic Acid; 7-Hydroxy-Octanoate; Ethylmalonic Acid; Hexanoyl-Glycine; Methyl-Succinate; Suberyl-Glycine; 4-Hydroxy-Butyrate; 2-Hydroxy-Isocaproate; 2-Hydroxy-Glutarate; 7Z,10Z-Hexadecadienoic Acid; (Z,Z,Z)-7,10,13-Hexadecatrienoic Acid; Trans-Delta-2-Heptadecanoic Acid; Trans,Cis,Cis-2,11,14-Eicosatrienoic Acid; 5,8,11,14,17-Eicosapentenoic Acid; isobutyrylglycine; N-acetyl-L-cysteine; 4-coumarate; succinate semialdehyde; 15(R)-HEPE; ecgonine-methyl ester; 12-hydroxy-arachidonate; 18-hydroxy-arachidonate; squalene; 5-guanidino-2-oxopentanoate; 4-androstene-3,17-dione; dehydroepiandrosterone; 16alpha-hydroxydehydroepiandrosterone; 5alpha-androstane-3,17-dione; 5alpha-androstane-3alpha,17beta-diol; estrone; 2-hydroxyestrone; 2-hydroxyestradiol-17beta; 2-methoxyestrone; 2-methoxyestradiol-17beta; 21-hydroxyallopregnanolone; 11-deoxycortisol; 11-deoxycorticosterone; pregnenolone; allopregnanolone; 17alpha-hydroxyprogesterone; 17alpha-hydroxypregnenolone; 5alpha-pregnane-3,20-dione; cholesterol-ester-palm; pregnenolone sulfate; 17alpha-hydroxypregnenolone sulfate; 24-hydroxycholesterol; 26-hydroxycholesterol; 25-hydroxycholesterol; desmosterol; cholesterol-sulfate; 3-iodo-L-tyrosine; 3,5-diiodo-L-tyrosine; 13-cis-retinoate; 9-cis-retinoate; 2,5-dihydroxybenzoate; 3,4-dihydroxymandelate; formyl-N-acetyl-5-methoxykynurenamine; peroxynitrite; (18R)-HEPE; 5(S)-HEPE; 5,15-DiHETE; 15-deoxy-prostaglandin J2; 11-dehydro-thromboxane B2; 4-hydroxy-2-nonenal; homocysteine-thiolactone; gamma-glutamyl-cysteine; N8-acetylspermidine; 5-methoxytryptophol; melatonin; 6-hydroxymelatonin; tryptamine; picolinic acid; N-methylsalsolinol; salsolinol; uroporphyrin I; N-methylhistamine; porphobilinogen; 1,3-diaminopropane; methylamine; propane-1,2-diol; S-adenosylmethioninamine; L-xylulose; D-xylulose; malonic-dialdehyde; sphingosine; hexadecenoylcarnitine(9); imidazole-4-acetate; 5-hydroxytryptophol; 5,10-methylene-THF; protoporphyrin; aminoacetone; quinonoid dihydrobiopterin; sphinganine; selenomethionine; N1-acetylspermidine; calcitriol; pristanic acid; 12,13-hydroxyoctadec-9(z)-enoate; 9,10-hydroxyoctadec-12(Z)-enoate; fructose-1,6-bisphosphate; cocaine; 5-amino-2-oxopentanoic acid; apoB100; apoC1; apoC2; apoC3; apoE; Dopamine 4-O-Sulphate; Dopamine-4-O-Glucuronide; Dopamine-3-O-Glucuronide; 4-S-Glutathionyl-5,6-Dihydroxyindoline; 5-S-Cysteinyldopamine; 5-S-glutathionyl-dopamine; 6,7-dihydroxy-1,2,3,4-tetrahydroisoquinoline; 1,2-dehydrosalsolinol; GD3; glucosylceramide pool; GM3; CMP-N-acetylneuraminate; GD2; GD1a; 3,4-Dihydroxyphenylethanol; PI pool; 12(S)-HHT; 5-S-glutathionyl-L-dopa; 5-S-Cysteinylglycine Dopa; 5-S-cysteinyldopa; Galactosyl Glucosyl Ceramide; GA1; Ganglioside Gm1.
Boundary reactions, extracellular, both ways: GM1b; GD1b; GT1b; NADH; 12-Dehydrocholic acid; 12-Oxodeoxycholic acid; 12oxo-3alpha,7alpha-Dihydroxy-5beta-cholan-24-oic acid; 3-Dehydrochenodeoxychollyc acid; 7oxo-3alpha-hydroxy-5beta-cholan-24-oic acid; 3-Dehydrocholic acid; 3oxo-7alpha,12alpha-Dihydroxy-5beta-cholan-24-oic acid; 3-dehydro-Deoxycholate; 3-dehydro-Lithocholate; 7-Dehydrochenodeoxycholic acid; 7oxo-3alpha-hydroxy-5beta-cholan-24-oic acid; 7-Dehydrocholic acid; 7-Oxodeoxycholic acid; 7oxo-3alpha,12alpha-Dihydroxy-5beta-cholan-24-oic acid; Cholic acid-24glucuronide, CA-24G; Cholic acid 3-sulfate; Chenodeoxycholic acid-24glucuronide, CDCA-24G; Chenodeoxycholic acid-3glucuronide, CDCA-3G; Coprostanol; Deoxycholic acid-24glucuronide, CDA-24G; Deoxycholic acid-3glucuronide, CDA-3G; Deoxycholic acid 3-sulfate; Glycocholic acid 3-sulfate; Glycochenodeoxycholic acid 3-sulfate; Glycodeoxycholic acid 3-sulfate; Glycoursodeoxycholic acid 3-sulfate; Hyocholic acid-24glucuronide, HCA-24G; Hyocholic acid-6glucuronide, HCA-6G; Hyodeoxycholic acid-24glucuronide, HDCA-24G; Hyodeoxycholic acid-6glucuronide, HDCA-6G; Hyocholic acid; gamma-Muricholate; Isochenodeoxycholic acid; 3beta,7alpha-Dihydroxy-5beta-cholanic acid; Isochenodeoxycholic acid; 3beta,7alpha,12alpha-Trihydroxy-5beta-cholanic acid; Lithocholic acid-24glucuronide, CDCA-24G; Lithocholic acid-3glucuronide, CDCA-3G; Lithocholic acid 3-sulfate; Taurocholic acid 3-sulfate; Taurochenodeoxycholic acid 3-sulfate; Taurodeoxycholic acid 3-sulfate; Taurohyocholic acid; N-(3alpha,6alpha,7alpha-Trihydroxy-5beta-cholan-24-oyl)taurine; Tauroursodeoxycholic acid 3-sulfate; Ursocholic acid; 3alpha,7beta,12alpha-Trihydroxy-5beta-cholan-24-oic acid; 3alpha,7beta,12alpha-Trihydroxy-5beta-cholanic acid; 7beta-Hydroxyisocholic acid; 7-Epicholic acid; Ursodeoxycholic acid 3-sulfate; 12-HT or M-VI, 12-hydroxy tacrolimus; 13,31-O-Didesmethyl-tacrolimus; 13-O-desmethyl tacrolimus, 13-DMT or M-I; 1,4-Dihydroxy-midazolam; 13,15-O-didesmethyl tacrolimus; 15,31-O-Didesmethyl-tacrolimus; 15-DMT or M-III, 15-O-desmethyl tacrolimus; 1-hydroxy S-ibuprofen; 1-hydroxy S-ibuprofen-glucuronide; 1'-OH-midazolam-glucuronide; 1'-OH-midazolam; 2-hydroxy-atorvastatin-acid / ortho-hydroxy-atorvastatin acid; 2-hydroxy-atorvastatin-acyl-glucuronide; 2-hydroxy-atorvastatin-lactone / ortho-hydroxy-atorvastatin lactone; 2-hydroxy-atorvastatin-lactone-glucuronide; 2-hydroxy-R-ibuprofen; 2-hydroxy-S-ibuprofen; 2-hydroxy S-ibuprofen-glucuronide; 31-DMT or M-II, 31-O-desmethyl tacrolimus; 3'-alpha,5'beta-dihydroxy-pravastatin / 3'-alpha5'beta6'beta-trihydroxy pravastatin; 3',5'-dihydrodiol-simvastatin-lactone form; 3-hydroxy R-ibuprofen; 3-hydroxy S-ibuprofen; 3-hydroxy S-ibuprofen-glucuronide; 3''-hydroxy-lovastatin acid form; 3'-S-hydroxy-pravastatin; 3'-S-hydroxy-pravastatin-tetranor; 3'-hydroxy-simvastatin-acid form; 3-alpha-iso-pravastatin; 3-hydroxy-acetaminophen; 4-beta-OH-gliclazide; 4-hydroxy-atorvastatin-acid / para-hydroxy-atorvastatin acid; 4-hydroxy-atorvastatin-lactone / para-hydroxy-atorvastatin lactone; 4-OH-midazolam-glucuronide; 4-OH-midazolam; 3-keto-5,6,-dihydroxy-pravastatin; 5,6-epoxy-3-alpha-iso-pravastatin; 5-hydroxy-fluvastatin; 5-hydroxy-fluvastatin-glucuronide; 6-alpha-OH-gliclazide; 6-beta-OH-gliclazide; 6-beta-OH-gliclazide-glucuronide; 6'-beta-carboxy-simvastatin-acid form; 6-epipravastatin; 6'-beta-hydroxy-lovastatin lactone form; 6'-beta-hydroxy-methyl-simvastatin-acid form; 6'-beta-hydroxy simvastatin acid; 6'-exomethylene-lovastatin-acid form; 6'-exomethylene-lovastatin lactone form; 6-hydroxy-fluvastatin; 6-hydroxy-fluvastatin-glucuronide; 7-alpha-OH-gliclazide; 7-beta-OH-gliclazide; 7-beta-OH-gliclazide-glucuronide; 7-hydroxy-3-alpha-iso-pravastatin; acetaminophen/paracetamol; Acetaminophen glucuronide; acetaminophen-glutathione-conjugate; allopurinol; AM19 (cyclosporine); AM1A4N (cyclosporine); AM1Ac (cyclosporine); AM1A (cyclosporine); AM1AL (cyclosporine); AM1c4N9 (cyclosporine); AM1c9 (cyclosporine); AM1c (cyclosporine); AM1c-glucuronide (cyclosporine); AM1 (cyclosporine); AM4N9 (cyclosporine); AM4N (cyclosporine); AM9 (cyclosporine); atorvastatin-acid; atorvastatin-lactone; R-carboxy ibuprofen; S-carboxy ibuprofen; S-carboxy ibuprofen glucuronide; carboxy-gliclazide; cerivastatin; cerivastatin-M1; cerivastatin-M23; cerivastatin-M24; cyclosporine; cyclosporine-sulphate; cysteine-conjugate-acetaminophen; deoxy-fluvastatin-dinor; N-desisopropyl-fluvastatin; dehydro-gliclazide; desacyl dehydro-pravastatin; 31-O-Desmethyl,19-Hydroxy,37, 39-Epoxy-tacrolimus; fluvastatin; des-isopropyl-dihydro-fluvastatin-tetranor; des-isopropyl-dihydro-fluvastatin-tetranor-glucuronide; glucuronide-conjugate of 3-methoxy-acetaminophen; Gliclazide; glucuronide-thiomethyl-acetaminophen conjugate; ibuprofen-R; ibuprofen-S; ibuprofen acyl glucuronide; 3'-hydroxy-iso-delta-4',5'-hydroxy acid form of lovastatin; Losartan-E3174/ losartan-M6; Losartan; Losartan-N1-glucuronide; Losartan-M1; Losartan-M2; Losartan-M4 (glucuronide derivative); Losartan-M5; Losartan-N2-glucuronide / Losartan-M7; lovastatin lactone form; Midazolam.
Boundary reactions, extracellular, both ways: Midazolam-glucuronide; acetaminophen-mercapturate-conjugate/N-acetyl-cysteine-acetaminophen; Methyl-hydroxy-gliclazide; N-desmethyl-rosuvastatin; acid metabolite of nifedipine; lactone form of nifedipine; Nitropyridine metabolite of nifedipine; hydroxy metabolite of nifedipine; oxypurinol; oxypurinol-1-riboside; oxypurinol-7-riboside; des-isoproylpropionic-acid-fluvastatin; pitavastatin; pitavastatin-lactone; pitavastatin-M3; pravastatin; pravastatin glucuronide; rosuvastatin; rosuvastatin-5S-lactone; sulphate-conjugate-3-methoxy-acetaminophen; simvastatin lactone form; simvastatin dihydroxy acid form; sulphate-conjugate of thiomethyl-acetaminophen; sulphate-conjugate-acetaminophen; Tacrolimus; taurine conjugate of S-ibuprofen; threo-isomer of fluvastain; trans-lactone-fluvastatin; Torasemide; Torasemide-M1; Torasemide-M3; Torasemide-M5; triol metabolite of pravastatin; thiomethyl-sulphoxide-acetaminophen-glucuronide; thiomethyl-sulphoxide-acetaminophen-sulphate; lovastatin-hydroxyacid form; pitavastatin-M13; 1-alpha,25-dihydroxyvitamin D2; 2-arachidonoylglycerol; TAG-chylomicron pool; 1,2-diacylglycerol-chylomicron pool; fatty acid-chylomicron pool; 1-acylglycerol-chylomicron pool; 1,2-diacylglycerol-VLDL pool; fatty acid-VLDL pool; 1-acylglycerol-VLDL pool; fatty acid-uptake pool; (10Z)-heptadecenoic acid; (11Z,14Z)-eicosadienoic acid; (11Z,14Z,17Z)-eicosatrienoic acid; (13Z)-eicosenoic acid; (13Z)-octadecenoic acid; (13Z,16Z)-docosadienoic acid; (7Z)-octadecenoic acid; (7Z)-tetradecenoic acid; 10,13,16,19-docosatetraenoic acid; 10,13,16-docosatriynoic acid; 12,15,18,21-tetracosatetraenoic acid; 13,16,19-docosatrienoic acid; 7-palmitoleic acid; 8,11-eicosadienoic acid; 9-eicosenoic acid; 9-heptadecylenic acid; cis-cetoleic acid; heneicosanoic acid; mead acid; nonadecylic acid; physeteric acid; tricosanoic acid; tridecylic acid; ximenic acid; activation-ppara; bile-PC pool; carbonate; retinyl palmitate; guanidine; metformin; biomass; 20-hydroxy-arachidonate; chenodiol; LacCer pool; steroids; xenobiotics; arachidonate derivatives; 1,2-diacylglycerol-LD-PC pool; N-formyl-L-glutamate; alpha-muricholic acid; beta-muricholic acid; dehydrocholic acid; tauro-alpha-muricholic acid; omega-muricholic acid; taurohyocholic acid; glycohyocholic acid; glycohyodeoxycholic acid; glycodehydrocholic acid; hyocholic acid; tauro-omega-muricholic acid; tauro-beta-muricholic acid; taurodehydrocholic acid; tauro-hyodeoxycholic acid.